Glycerophospholipid metabolism in Lactobacillus fermentum (strain CECT 5716)
Subsystem of Path2Models BMID000000142065, a genome-scale metabolic model of Lactobacillus fermentum (strain CECT 5716). It holds 7 reactions and 5 genes.
The model assigns no subsystems; reactions are grouped by the KEGG pathway of their KEGG reaction, so a group may be only a fragment of its pathway. Arrows are two-way because the pipeline did not curate directions.

1. sn-Glycero-3-phosphoethanolamine glycerophosphohydrolase (MNXR2803_i), EC 3.1.4.2, 3.1.4.46
   H2O + sn-glycero-3-phosphoethanolamine zwitterion <-> H(+) + ethanolamine + sn-glycerol 3-phosphate(2-)  (intracellular)
   Genes: LC40_0031

2. sn-Glycerol-3-phosphate:NAD+ 2-oxidoreductase (MNXR2438_i), EC 1.1.1.261, 1.1.1.8, 1.1.1.94
   H(+) + NADH(2-) + glycerone phosphate <-> sn-glycerol 3-phosphate(2-) + NAD(+)  (intracellular)
   Genes: LC40_0236

3. sn-Glycerol-3-phosphate:NADP+ 2-oxidoreductase (MNXR2439_i), EC 1.1.1.261, 1.1.1.94
   H(+) + NADPH + glycerone phosphate <-> NADP(+) + sn-glycerol 3-phosphate(2-)  (intracellular)
   Genes: LC40_0236

4. sn-Glycero-3-phosphocholine glycerophosphohydrolase (MNXR2802_i), EC 3.1.4.2, 3.1.4.46
   H2O + L-alpha-glycerophosphocholine <-> H(+) + sn-glycerol 3-phosphate(2-) + choline  (intracellular)
   Genes: LC40_0031

5. CDP-diacylglycerol:phosphatidylglycerol 3-phosphatidyltransferase (MNXR59314_i), EC 2.7.8.-, 2.7.8.5
   H(+) + CMP + a cardiolipin <-> a CDP-diacylglycerol + sn-glycerol 3-phosphate(2-)  (intracellular)
   Genes: LC40_0024 or LC40_0299

6. CTP:phosphatidate cytidyltransferase (MNXR5890_i), EC 2.7.7.41
   H(+) + diphosphate(3-) + a CDP-diacylglycerol <-> H(+) + a 1,2-diacylglycerol-3-phosphate + CTP(3-)  (intracellular)
   Genes: LC40_0481

7. R07390 (MNXR56282_i), EC 2.7.8.-
   alditol + a cardiolipin <-> 2 sn-glycerol 3-phosphate(2-)  (intracellular)
   Genes: LC40_0024 or LC40_0299

Genes: LC40_0031, LC40_0236, LC40_0481, LC40_0024, LC40_0299